Fructose and mannose metabolism in Bacillus cereus (strain Q1)
Subsystem of Path2Models BMID000000140818, a genome-scale metabolic model of Bacillus cereus (strain Q1). It holds 23 reactions and 34 genes.
The model assigns no subsystems; reactions are grouped by the KEGG pathway of their KEGG reaction, so a group may be only a fragment of its pathway. Arrows are two-way because the pipeline did not curate directions.

- D-fructofuranose 1,6-bisphosphate(4-) <=> D-glyceraldehyde 3-phosphate + glycerone phosphate in the intracellular. D-fructose-1,6-bisphosphate D-glyceraldehyde-3-phosphate-lyase (glycerone-phosphate-forming) (EC 4.1.2.13), encoded by BCQ_5176 or MetaCyc_GJ7M_2790_MONOMER or MetaCyc_GJ7M_5163_MONOMER.
- glycerone phosphate <=> D-glyceraldehyde 3-phosphate in the intracellular. D-glyceraldehyde-3-phosphate aldose-ketose-isomerase (EC 5.3.1.1), encoded by BCQ_4942 or MetaCyc_GJ7M_4929_MONOMER.
- D-glyceraldehyde + glycerone phosphate <=> D-fructofuranose 1-phosphate(2-) in the intracellular. D-Fructose 1-phosphate D-glyceraldehyde-3-phosphate-lyase (EC 4.1.2.13), encoded by BCQ_5176 or MetaCyc_GJ7M_2790_MONOMER or MetaCyc_GJ7M_5163_MONOMER.
- 2 H(+) + Protein histidine + D-fructofuranose 1-phosphate(2-) <=> beta-D-fructofuranose + Protein N(pi)-phospho-L-histidine in the intracellular. Protein-N(pai)-phosphohistidine:sugar N(pai)-phosphotransferase (EC 2.7.1.69), encoded by BCQ_3512 or BCQ_5092.
- H(+) + ADP + D-fructofuranose 1-phosphate(2-) <=> beta-D-fructofuranose + ATP in the intracellular. ATP:D-fructose 1-phosphotransferase (EC 2.7.1.3), encoded by BCQ_3512 or BCQ_5092.
- H(+) + ADP + beta-D-fructofuranose 6-phosphate(2-) <=> beta-D-fructofuranose + ATP in the intracellular. ATP:D-fructose 6-phosphotransferase (EC 2.7.1.1, 2.7.1.4), encoded by MetaCyc_GJ7M_4036_MONOMER.
- H(+) + D-fructofuranose 1,6-bisphosphate(4-) + ADP <=> ATP + D-fructofuranose 1-phosphate(2-) in the intracellular. ATP:D-fructose-1-phosphate 6-phosphotransferase (EC 2.7.1.56), encoded by BCQ_3513 or MetaCyc_GJ7M_3500_MONOMER.
- (S)-lactaldehyde + glycerone phosphate <=> L-fuculose 1-phosphate(2-) in the intracellular. L-Fuculose-1-phosphate lactaldehyde-lyase (EC 4.1.2.17), encoded by BCQ_0418 or BCQ_2999 or MetaCyc_GJ7M_408_MONOMER or MetaCyc_GJ7M_2986_MONOMER.
- H(+) + L-fuculose 1-phosphate(2-) + ADP <=> L-fuculose + ATP in the intracellular. ATP:L-fuculose 1-phosphotransferase (EC 2.7.1.51), encoded by MetaCyc_GJ7M_2985_MONOMER.
- L-fuculose <=> L-fucose in the intracellular. L-fucose aldose-ketose-isomerase (EC 5.3.1.25, 5.3.1.3), encoded by BCQ_2997 or MetaCyc_GJ7M_2984_MONOMER.
- H(+) + D-fructofuranose 1,6-bisphosphate(4-) + ADP <=> ATP + beta-D-fructofuranose 6-phosphate(2-) in the intracellular. ATP:D-fructose-6-phosphate 1-phosphotransferase (EC 2.7.1.11), encoded by BCQ_4403 or BCQ_4780 or BCQ_5173 or MetaCyc_GJ7M_4391_MONOMER.
- H2O + D-fructofuranose 1,6-bisphosphate(4-) <=> beta-D-fructofuranose 6-phosphate(2-) + phosphate in the intracellular. D-Fructose-1,6-bisphosphate 1-phosphohydrolase (EC 3.1.3.11), encoded by BCQ_4780 or BCQ_5173 or BCQ_4403 or MetaCyc_GJ7M_4767_MONOMER or MetaCyc_GJ7M_5160_MONOMER.
- beta-D-fructofuranose 6-phosphate(2-) <=> D-mannopyranose 6-phosphate(2-) in the intracellular. D-mannose-6-phosphate aldose-ketose-isomerase (EC 5.3.1.8), encoded by BCQ_5091 or BCQ_5105 or MetaCyc_GJ7M_5093_MONOMER.
- alpha-D-mannose 1-phosphate(2-) <=> D-mannopyranose 6-phosphate(2-) in the intracellular. D-mannose 6-phosphate 1,6-phosphomutase (EC 5.4.2.8), encoded by BCQ_4052 or MetaCyc_GJ7M_4728_MONOMER or MetaCyc_GJ7M_5081_MONOMER.
- H(+) + D-fructofuranose 1,6-bisphosphate(4-) + phosphate <=> diphosphate(3-) + beta-D-fructofuranose 6-phosphate(2-) in the intracellular. diphosphate:D-fructose-6-phosphate 1-phosphotransferase (EC 2.7.1.90), encoded by BCQ_4403 or BCQ_4780 or BCQ_5173 or MetaCyc_GJ7M_4391_MONOMER.
- H(+) + GTP + alpha-D-mannose 1-phosphate(2-) <=> diphosphate(3-) + GDP-alpha-D-mannose in the intracellular. GTP:alpha-D-mannose-1-phosphate guanylyltransferase (EC 2.7.7.13), encoded by BCQ_4052 or BCQ_5106 or MetaCyc_GJ7M_5093_MONOMER.
- GDP(2-) + 1,4-beta-D-Mannan <=> 1,4-beta-D-Mannan + GDP-alpha-D-mannose in the intracellular. GDPmannose:mannan 1,4-beta-D-mannosyltransferase (EC 2.4.1.-), encoded by BCQ_5261.
- mannan + GDP-alpha-D-mannose <=> mannan + GDP(2-) in the intracellular. R00887 (EC 2.4.1.-), encoded by BCQ_5261.
- H(+) + GDP-alpha-D-mannose + phosphate <=> H(+) + GDP(2-) + alpha-D-mannose 1-phosphate(2-) in the intracellular. GDP:D-mannose-1-phosphate guanylyltransferase (EC 2.7.7.22), encoded by BCQ_4052 or BCQ_5106 or MetaCyc_GJ7M_5093_MONOMER.
- H2O + 2 NAD(+) + GDP-alpha-D-mannose <=> 3 H(+) + 2 NADH(2-) + GDP-D-mannuronate in the intracellular. GDP-D-mannose:NAD+ 6-oxidoreductase (EC 1.1.1.132), encoded by MetaCyc_GJ7M_524_MONOMER.
- H(+) + L-rhamnulose 1-phosphate(2-) + ADP <=> L-rhamnulose + ATP in the intracellular. ATP:L-rhamnulose 1-phosphotransferase (EC 2.7.1.5), encoded by BCQ_2998.
- H(+) + NADPH + L-sorbose 1-phosphate <=> D-glucitol 6-phosphate + NADP(+) in the intracellular. R03234 (EC 1.1.1.-), encoded by BCQ_3515.
- L-rhamnofuranose <=> L-rhamnopyranose in the intracellular. R02438, no gene assigned.